One subsystem of Methylobacillus flagellatus KT (ModelSEED/ProjectNotebooks), a genome-scale metabolic model of Methylobacillus flagellatus KT: 11 reactions and 9 genes.
The model file names no subsystems; reactions are grouped by the subsystem or pathway that their identifiers have in BiGG, VMH, KEGG or MetaCyc, so a group may be only a fragment of its pathway.

1. CoA:apo-[acyl-carrier-protein] pantetheinephosphotransferase, EC 2.7.8.-, 2.7.8.7
   apo-ACP + CoA <=> ACP + Adenosine 3-5-bisphosphate  (cytosol)
   Genes: peg_880 or peg_1035

2. ATP:pantothenate 4'-phosphotransferase, EC 2.7.1.33
   ATP + PAN <=> 4-phosphopantothenate + ADP  (cytosol)
   Genes: peg_2103

3. (R)-4'-Phosphopantothenate:L-cysteine ligase, EC 6.3.2.5, 6.3.2.51
   4-phosphopantothenate + L-Cysteine + ATP => AMP + (R)-4'-Phosphopantothenoyl-L-cysteine + PPi  (cytosol)
   Genes: peg_314

4. N-[(R)-4'-Phosphopantothenoyl]-L-cysteine carboxy-lyase, EC 4.1.1.36
   (R)-4'-Phosphopantothenoyl-L-cysteine + H+ => CO2 + Phosphopantetheine  (cytosol)
   Genes: peg_314

5. ATP:pantetheine-4'-phosphate adenylyltransferase, EC 2.7.7.3
   ATP + Phosphopantetheine <=> PPi + Dephospho-CoA  (cytosol)
   Genes: peg_741

6. ATP:dephospho-CoA 3'-phosphotransferase, EC 2.7.1.24
   ATP + Dephospho-CoA => ADP + CoA  (cytosol)
   Genes: peg_2246

7. phosphopantothenate-cysteine ligase, EC 6.3.2.5
   4-phosphopantothenate + L-Cysteine + CTP => (R)-4'-Phosphopantothenoyl-L-cysteine + CMP + PPi  (cytosol)
   Genes: peg_314

8. 2,3-Dihydroxy-3-methylbutanoate:NADP+ oxidoreductase (isomerizing), EC 1.1.1.86
   H+ + NADPH + ALCTT <=> NADP + 2,3-Dihydroxy-isovalerate  (cytosol)
   Genes: peg_2145

9. 2,3-Dihydroxy-3-methylbutanoate hydro-lyase, EC 4.2.1.9
   2,3-Dihydroxy-isovalerate => 3-Methyl-2-oxobutanoate + H2O  (cytosol)
   Genes: peg_339

10. 5,10-Methylenetetrahydrofolate:3-methyl-2-oxobutanoate, EC 2.1.2.11
   3-Methyl-2-oxobutanoate + 5-10-Methylenetetrahydrofolate + H2O <=> 2-Dehydropantoate + Tetrahydrofolate  (cytosol)
   Genes: peg_593

11. (R)-Pantoate:NADP+ 2-oxidoreductase, EC 1.1.1.169
   Pantoate + NADP <=> 2-Dehydropantoate + H+ + NADPH  (cytosol)
   Genes: peg_2145

Subsystem: Pantothenate and CoA biosynthesis